38323.36 (emmamglass/PATHGENN): Aminobenzoate degradation
Organism: Bartonella henselae
6 reactions and 5 genes.
The model file names no subsystems; reactions are grouped by the subsystem or pathway that their identifiers have in BiGG, VMH, KEGG or MetaCyc, so a group may be only a fragment of its pathway.
Gene identifiers with a prefix, such as bhm:D558_0941, appear to be sequence matches in KEGG and can belong to other species.

reaction | equation | compartment | EC | gene rule | PMID
rxn07479_c: (S)-2-Hydroxy-2-Phenylacetate:Acceptor 2-Oxidoreductase | FMN + (S)-Mandelate ⇌ FMNH2 + Benzoylformate | cytosol | 1.1.99.31 | bhm:D558_0941 | -
rxn03869_c: Acylamide aminohydrolase | Benzamide + H2O → Benzoate + NH3 | cytosol | 3.5.1.4 | lagg:B0E33_10030 or vei:Veis_0353 | -
rxn31962_c: nitrosobenzene:NADP+ oxidoreductase | Nitrobenzol + NADPH + H+ ⇌ Nitrosobenzene + H2O + NADP | cytosol | 1.7.1.- | ag:AAK26512 | -
rxn32220_c: hydroxylaminobenzene:NADP+ oxidoreductase | NADPH + H+ + Nitrosobenzene ⇌ N-Hydroxyarylamine + NADP | cytosol | 1.7.1.- | ag:AAK26512 | -
rxn03969_c: vanillin:NAD oxidoreductase | Vanillin + H2O + NAD ⇌ Vanillate + NADH + 2 H+ | cytosol | 1.2.1.67 | pstg:E8M01_18255 | -
rxn03592_c: rxn03592 | NH3 + Protocatechuate → ABEE + O2 + 3 H+ | cytosol | 1.14.12.- | - | -